One subsystem of SRR9220375.asm1 (Gibbons-Lab/2021_microbiome_course_data), a genome-scale metabolic model of an organism or community that the file does not name: 23 reactions and 11 genes.
The model file names no subsystems; reactions are grouped by the subsystem or pathway that their identifiers have in BiGG, VMH, KEGG or MetaCyc, so a group may be only a fragment of its pathway.

1. DATP:uridine 5'-phosphotransferase, EC 2.7.1.48
   DATP + Uridine -> DADP + H+ + UMP  (cytosol)
   Genes: k141_783_2

2. DCMP deaminase, EC 3.5.4.12
   DCMP + H2O + H+ -> DUMP + Ammonium  (cytosol)
   Genes: k141_481_3

3. Thymidylate synthase (FAD dependent), EC 2.1.1.148
   DUMP + H+ + 5,10-Methylenetetrahydrofolate + NADPH -> DTMP + NADP+ + 5,6,7,8-Tetrahydrofolate  (cytosol)
   Genes: k141_28_2

4. DCTP deaminase, EC 3.5.4.13
   CTP + H2O + H+ -> Ammonium + UTP  (cytosol)
   Genes: k141_770_163

5. RNTR4_2
   Reduced FMN + UTP -> DUTP + FMN C17H19N4O9P + H2O  (cytosol)
   Genes: k141_8_5

6. DUTP:cytidine 5'-phosphotransferase, EC 2.7.1.48
   Cytidine + DUTP <-> CMP + DUDP + H+  (cytosol)
   Genes: k141_783_2

7. DUTP:uridine 5'-phosphotransferase, EC 2.7.1.48
   DUTP + Uridine -> DUDP + H+ + UMP  (cytosol)
   Genes: k141_783_2

8. UTP:cytidine 5'-phosphotransferase, EC 2.7.1.48
   Cytidine + UTP -> CMP + H+ + UDP  (cytosol)
   Genes: k141_783_2

9. UTP:uridine 5'-phosphotransferase, EC 2.7.1.48
   Uridine + UTP -> H+ + UDP + UMP  (cytosol)
   Genes: k141_783_2

10. DGTP:uridine 5'-phosphotransferase, EC 2.7.1.48
   DGTP + Uridine -> DGDP + H+ + UMP  (cytosol)
   Genes: k141_783_2

11. Dihydropyrimidinase, EC 3.5.2.2
   5,6-dihydrouracil + H2O -> N-Carbamoyl-beta-alanine + H+  (cytosol)
   Genes: k141_695_96

12. Beta-ureidopropionase, EC 3.5.1.6
   N-Carbamoyl-beta-alanine + H2O + 2 H+ -> Beta-Alanine + CO2 + Ammonium  (cytosol)
   Genes: k141_294_1

13. DTTP:uridine 5'-phosphotransferase, EC 2.7.1.48
   DTTP + Uridine -> DTDP + H+ + UMP  (cytosol)
   Genes: k141_783_2

14. Pyrimidine-nucleoside phosphorylase (cytosine), EC 2.4.2.2
   Cytosine + Alpha-D-Ribose 1-phosphate <-> Cytidine + Phosphate  (cytosol)
   Genes: k141_1531_14

15. DATP:cytidine 5'-phosphotransferase, EC 2.7.1.48
   Cytidine + DATP -> CMP + DADP + H+  (cytosol)
   Genes: k141_783_2

16. DCTP:cytidine 5'-phosphotransferase, EC 2.7.1.48
   Cytidine + DCTP -> CMP + DCDP + H+  (cytosol)
   Genes: k141_783_2

17. DGTP:cytidine 5'-phosphotransferase, EC 2.7.1.48
   Cytidine + DGTP -> CMP + DGDP + H+  (cytosol)
   Genes: k141_783_2

18. DTTP:cytidine 5'-phosphotransferase, EC 2.7.1.48
   Cytidine + DTTP -> CMP + DTDP + H+  (cytosol)
   Genes: k141_783_2

19. ITP:cytidine 5'-phosphotransferase, EC 2.7.1.48
   Cytidine + ITP -> CMP + H+ + IDP  (cytosol)
   Genes: k141_770_162 or k141_783_2

20. Pyruvate kinase(5), EC 2.7.1.40
   H+ + IDP + Phosphoenolpyruvate -> ITP + Pyruvate  (cytosol)
   Genes: k141_1206_138 or k141_1206_352

21. Uridine kinase (ITP:Uridine), EC 2.7.1.48
   ITP + Uridine -> H+ + IDP + UMP  (cytosol)
   Genes: k141_770_162 or k141_783_2

22. RNTR3_2
   CTP + Reduced FMN -> DCTP + FMN C17H19N4O9P + H2O  (cytosol)
   Genes: k141_8_5

23. DCTP:uridine 5'-phosphotransferase, EC 2.7.1.48
   DCTP + Uridine -> DCDP + H+ + UMP  (cytosol)
   Genes: k141_783_2

Subsystem: Pyrimidine metabolism